Cardiolipin Biosynthesis CL(14:0/18:3(6Z,9Z,12Z)/20:3(8Z,11Z,14Z)/20:4(5Z,8Z,11Z,14Z)) (SMP0083262, PW084280)

Organism: Caenorhabditis elegans
Category: Metabolite Pathway / Metabolic

Reactions
1. NADH + Dihydroxyacetone phosphate + Hydrogen Ion => NAD + Glycerol 3-phosphate; enzyme: Glycerol-3-phosphate dehydrogenase [NAD(+)], cytoplasmic (gpdh-2)
2. Tetradecanoyl-CoA + Glycerol 3-phosphate => Coenzyme A + LPA(14:0/0:0); enzyme: Probable glycerol-3-phosphate acyltransferase, mitochondrial (acl-6)
3. LPA(14:0/0:0) + gamma-Linolenoyl-CoA => Coenzyme A + PA(14:0/18:3(6Z,9Z,12Z)); enzyme: Putative 1-acyl-sn-glycerol-3-phosphate acyltransferase acl-1 (acl-1)
4. Transport: PA(14:0/18:3(6Z,9Z,12Z)) [Mitochondrial Outer Membrane] => PA(14:0/18:3(6Z,9Z,12Z)) [Mitochondrial Inner Membrane]
5. Cytidine triphosphate + PA(14:0/18:3(6Z,9Z,12Z)) => CDP-DG(14:0/18:3(6Z,9Z,12Z)) + Pyrophosphate; enzyme: Phosphatidate cytidylyltransferase (cdgs-1); EC 2.7.7.41
6. CDP-DG(14:0/18:3(6Z,9Z,12Z)) + Glycerol 3-phosphate => Cytidine monophosphate + PGP(14:0/18:3(6Z,9Z,12Z)); enzyme: CDP-diacylglycerol--glycerol-3-phosphate 3-phosphatidyltransferase (pgs-1); EC 2.7.8.5
7. PGP(14:0/18:3(6Z,9Z,12Z)) + Water => PG(14:0/18:3(6Z,9Z,12Z)) + Phosphate; enzyme: Uncharacterized protein (F13D11.3)
8. CDP-DG(20:3(8Z,11Z,14Z)/20:4(5Z,8Z,11Z,14Z)) + PG(14:0/18:3(6Z,9Z,12Z)) => Cytidine monophosphate + CL(14:0/18:3(6Z,9Z,12Z)/20:3(8Z,11Z,14Z)/20:4(5Z,8Z,11Z,14Z)); enzyme: Probable cardiolipin synthase (CMP-forming) (crls-1)

Linked pathways
Glycolysis via Dihydroxyacetone phosphate

Proteins
Probable glycerol-3-phosphate dehydrogenase 2 (gpdh-2, P34517); Probable cardiolipin synthase (CMP-forming) (crls-1, O01916); Uncharacterized protein (F13D11.3, Q19388); CDP-diacylglycerol--glycerol-3-phosphate 3-phosphatidyltransferase (pgs-1, Q9BL79); Phosphatidate cytidylyltransferase (cdgs-1, P53439); Putative 1-acyl-sn-glycerol-3-phosphate acyltransferase acl-1 (acl-1, Q93841); Probable glycerol-3-phosphate acyltransferase, mitochondrial (acl-6, Q22949)

Metabolites
CDP-DG(14:0/18:3(6Z,9Z,12Z)); CDP-DG(20:3(8Z,11Z,14Z)/20:4(5Z,8Z,11Z,14Z)); CL(14:0/18:3(6Z,9Z,12Z)/20:3(8Z,11Z,14Z)/20:4(5Z,8Z,11Z,14Z)); Coenzyme A; Cytidine monophosphate; Cytidine triphosphate; Dihydroxyacetone phosphate; Glycerol 3-phosphate; Hydrogen Ion; LPA(14:0/0:0); NAD; NADH; PA(14:0/18:3(6Z,9Z,12Z)); PG(14:0/18:3(6Z,9Z,12Z)); PGP(14:0/18:3(6Z,9Z,12Z)); Phosphate; Pyrophosphate; Tetradecanoyl-CoA; Water; gamma-Linolenoyl-CoA

Summary
Cardiolipin (CL) is an important component of the inner mitochondrial membrane where it constitutes about 20% of the total lipid composition. It is essential for the optimal function of numerous enzymes that are involved in mitochondrial energy metabolism (Wikipedia). Cardiolipin biosynthesis occurs mainly in the mitochondria, but there also exists an alternative synthesis route for CDP-diacylglycerol that takes place in the endoplasmic reticulum. This second route may supplement this pathway. All membrane-localized enzymes are coloured dark green in the image. First, dihydroxyacetone phosphate (or glycerone phosphate) from glycolysis is used by the cytosolic enzyme glycerol-3-phosphate dehydrogenase [NAD(+)] to synthesize sn-glycerol 3-phosphate. Second, the mitochondrial outer membrane enzyme glycerol-3-phosphate acyltransferase esterifies an acyl-group to the sn-1 position of sn-glycerol 3-phosphate to form 1-acyl-sn-glycerol 3-phosphate (lysophosphatidic acid or LPA). Third, the enzyme 1-acyl-sn-glycerol-3-phosphate acyltransferase converts LPA into phosphatidic acid (PA or 1,2-diacyl-sn-glycerol 3-phosphate) by esterifying an acyl-group to the sn-2 position of the glycerol backbone. PA is then transferred to the inner mitochondrial membrane to continue cardiolipin synthesis. Fourth, magnesium-dependent phosphatidate cytidylyltransferase catalyzes the conversion of PA into CDP-diacylglycerol. Fifth, CDP-diacylglycerol--glycerol-3-phosphate 3-phosphatidyltransferase synthesizes phosphatidylglycerophosphate (PGP). Sixth, phosphatidylglycerophosphatase and protein-tyrosine phosphatase dephosphorylates PGP to form phosphatidylglycerol (PG). Last, cardiolipin synthase catalyzes the synthesis of cardiolipin by transferring a phosphatidyl group from a second CDP-diacylglycerol to PG.

References
PMID 22409430, PMID 28978773, PMID 26121959, PMID 7906398, PMID 9851916, PMID 24449268